A KEGG organism pathway
Organism: Listeria monocytogenes SLCC7179 (serotype 3a) (Prokaryotes > Bacteria > Bacilli > Listeria)
Genes are placed on KEGG's reference pathway by orthology. The organism may not use every step.

[Reaction sequence 1]
Step 1: L-Glutamyl-tRNA(Glu) => (S)-4-Amino-5-oxopentanoate. L-Glutamyl-tRNA(Glu) + NADPH + H+ <=> (S)-4-Amino-5-oxopentanoate + tRNA(Glu) + NADP+ (R04109, EC 1.2.1.70). Catalysed by glutamyl-tRNA reductase: hemA (LMOSLCC7179_1531).
Step 2: (S)-4-Amino-5-oxopentanoate => 5-Aminolevulinate. 5-Aminolevulinate <=> (S)-4-Amino-5-oxopentanoate (R02272, EC 5.4.3.8). Catalysed by glutamate-1-semialdehyde 2,1-aminomutase: hemL (LMOSLCC7179_1527), gsaB (LMOSLCC7179_1658).
Step 3: 5-Aminolevulinate => Porphobilinogen. 2 5-Aminolevulinate <=> Porphobilinogen + 2 H2O (R00036, EC 4.2.1.24). Catalysed by porphobilinogen synthase: hemB (LMOSLCC7179_1528).
Step 4: Porphobilinogen => Hydroxymethylbilane. 4 Porphobilinogen + H2O <=> Hydroxymethylbilane + 4 Ammonia (R00084, EC 2.5.1.61). Catalysed by hydroxymethylbilane synthase: hemC (LMOSLCC7179_1530).
Step 5: Hydroxymethylbilane => Uroporphyrinogen III. Hydroxymethylbilane <=> Uroporphyrinogen III + H2O (R03165, EC 4.2.1.75). Catalysed by uroporphyrinogen-III synthase: hemD (LMOSLCC7179_1529); uroporphyrinogen III methyltransferase / synthase: cobA (LMOSLCC7179_1168).
Step 6: Uroporphyrinogen III => Coproporphyrinogen III. Uroporphyrinogen III <=> Coproporphyrinogen III + 4 CO2 (R03197, EC 4.1.1.37). Catalysed by uroporphyrinogen decarboxylase: hemE (LMOSLCC7179_2190).
Step 7: Coproporphyrinogen III => Coproporphyrin III. Coproporphyrinogen III + 3 Oxygen <=> Coproporphyrin III + 3 Hydrogen peroxide (R04178, EC 1.3.3.15). Catalysed by protoporphyrinogen/coproporphyrinogen III oxidase: hemG (LMOSLCC7179_0862).
Step 8: Coproporphyrin III => Fe-coproporphyrin III. Fe-coproporphyrin III + 2 H+ <=> Coproporphyrin III + Fe2+ (R11329, EC 4.99.1.9). Catalysed by protoporphyrin/coproporphyrin ferrochelatase: hemH (LMOSLCC7179_2189).
Step 9: Fe-coproporphyrin III => Heme. Fe-coproporphyrin III + 2 Hydrogen peroxide <=> Heme + 2 CO2 + 4 H2O (R11522, EC 1.3.98.5). Catalysed by hydrogen peroxide-dependent heme synthase: LMOSLCC7179_2089.

[Reaction sequence 2 (genes listed for only part of it)]
Step 1: Uroporphyrinogen III => Precorrin 2. 2 S-Adenosyl-L-methionine + Uroporphyrinogen III <=> 2 S-Adenosyl-L-homocysteine + Precorrin 2 (R03194, EC 2.1.1.107). Catalysed by uroporphyrinogen III methyltransferase / synthase: cobA.
Step 2: Precorrin 2 => Sirohydrochlorin. Precorrin 2 + NAD+ <=> Sirohydrochlorin + NADH + H+ (R03947, EC 1.3.1.76). Catalysed by precorrin-2 dehydrogenase: LMOSLCC7179_1108.
Step 3: Sirohydrochlorin => Cobalt-sirohydrochlorin. Sirohydrochlorin + Cobalt ion <=> Cobalt-sirohydrochlorin + 2 H+ (R05807, EC 4.99.1.3). Catalysed by sirohydrochlorin cobaltochelatase: cbiK (LMOSLCC7179_1169).
Step 4: Cobalt-sirohydrochlorin => Cobalt-factor III. Cobalt-sirohydrochlorin + S-Adenosyl-L-methionine <=> Cobalt-factor III + S-Adenosyl-L-homocysteine (R05808, EC 2.1.1.151). Catalysed by precorrin-2/cobalt-factor-2 C20-methyltransferase: cbiL (LMOSLCC7179_1170).
Step 5: Cobalt-factor III => Cobalt-precorrin 4. S-Adenosyl-L-methionine + Cobalt-factor III + Reduced acceptor <=> S-Adenosyl-L-homocysteine + Cobalt-precorrin 4 + Acceptor (R11580, EC 2.1.1.272). Catalysed by precorrin-3B C17-methyltransferase / cobalt-factor III methyltransferase: cbiH (LMOSLCC7179_1166).
Step 6: Cobalt-precorrin 4 => Cobalt-precorrin 5A. Cobalt-precorrin 4 + S-Adenosyl-L-methionine <=> Cobalt-precorrin 5A + S-Adenosyl-L-homocysteine (R05810, EC 2.1.1.271). Catalysed by precorrin-4/cobalt-precorrin-4 C11-methyltransferase: cbiF (LMOSLCC7179_1165).
Step 7: Cobalt-precorrin 5A => Cobalt-precorrin 5B. Reaction R07772. No gene is listed for this step.
Step 8: Cobalt-precorrin 5B => Cobalt-precorrin 6. Cobalt-precorrin 5B + S-Adenosyl-L-methionine <=> Cobalt-precorrin 6 + S-Adenosyl-L-homocysteine (R07773, EC 2.1.1.195). Catalysed by cobalt-precorrin-5B (C1)-methyltransferase: cbiD (LMOSLCC7179_1162).
Step 9: Cobalt-precorrin 6 => Cobalt-dihydro-precorrin 6. Cobalt-precorrin 6 + NADH + H+ <=> Cobalt-dihydro-precorrin 6 + NAD+ (R05812, EC 1.3.1.106). Catalysed by precorrin-6A/cobalt-precorrin-6A reductase: cbiJ (LMOSLCC7179_1167).
Step 10: Cobalt-dihydro-precorrin 6 => Cobalt-precorrin 7. Cobalt-dihydro-precorrin 6 + S-Adenosyl-L-methionine <=> Cobalt-precorrin 7 + S-Adenosyl-L-homocysteine + CO2 (R07774, EC 2.1.1.196). Catalysed by cobalt-precorrin-6B (C15)-methyltransferase: cbiT (LMOSLCC7179_1164).
Step 11: Cobalt-precorrin 7 => Cobalt-precorrin 8. Cobalt-precorrin 7 + S-Adenosyl-L-methionine <=> Cobalt-precorrin 8 + S-Adenosyl-L-homocysteine (R07775, EC 2.1.1.289). Catalysed by cobalt-precorrin-7 (C5)-methyltransferase: cbiE (LMOSLCC7179_1163).
Step 12: Cobalt-precorrin 8 <=> Cobyrinate (R05814, EC 5.4.99.60). Catalysed by precorrin-8X/cobalt-precorrin-8 methylmutase: cobH (LMOSLCC7179_1161).
Step 13: Cobyrinate => Cob(II)yrinate a,c diamide. Cobyrinate + 2 L-Glutamine + 2 ATP + 2 H2O <=> Cob(II)yrinate a,c diamide + 2 L-Glutamate + 2 ADP + 2 Orthophosphate (R05815, EC 6.3.5.11). Catalysed by cobyrinic acid a,c-diamide synthase: cobB (LMOSLCC7179_1159).

[Reaction sequence 3 (genes listed for only part of it)]
Step 1: L-Glutamate => L-Glutamyl-tRNA(Glu). Reaction R05578. No gene is listed for this step.
Step 2: L-Glutamyl-tRNA(Glu) => (S)-4-Amino-5-oxopentanoate. Reaction R04109 (hemA), as in step 1 of reaction sequence 1.
Step 3: (S)-4-Amino-5-oxopentanoate => 5-Aminolevulinate. Reaction R02272 (hemL, gsaB), as in step 2 of reaction sequence 1.
Step 4: 5-Aminolevulinate => Porphobilinogen. Reaction R00036 (hemB), as in step 3 of reaction sequence 1.
Step 5: Porphobilinogen => Hydroxymethylbilane. Reaction R00084 (hemC), as in step 4 of reaction sequence 1.
Step 6: Hydroxymethylbilane => Uroporphyrinogen III. Reaction R03165 (hemD, cobA), as in step 5 of reaction sequence 1.
Step 7: Uroporphyrinogen III => Coproporphyrinogen III. Reaction R03197 (hemE), as in step 6 of reaction sequence 1.
Step 8: Coproporphyrinogen III => Protoporphyrinogen IX. Coproporphyrinogen III + 2 S-Adenosyl-L-methionine <=> Protoporphyrinogen IX + 2 CO2 + 2 L-Methionine + 2 5'-Deoxyadenosine (R06895, EC 1.3.98.3). Catalysed by oxygen-independent coproporphyrinogen III oxidase: hemN (LMOSLCC7179_1449).
Step 9: Protoporphyrinogen IX => Protoporphyrin. Protoporphyrinogen IX + 3 Oxygen <=> Protoporphyrin + 3 Hydrogen peroxide (R03222, EC 1.3.3.4). Catalysed by protoporphyrinogen/coproporphyrinogen III oxidase: hemG.
Step 10: Protoporphyrin => Heme. Protoporphyrin + Fe2+ <=> Heme + 2 H+ (R00310, EC 4.98.1.1). Catalysed by protoporphyrin/coproporphyrin ferrochelatase: hemH.

[Reaction sequence 4 (genes listed for only part of it)]
Step 1: Cob(II)yrinate a,c diamide => Adenosyl cobyrinate a,c diamide. 2 ATP + 2 Cob(II)yrinate a,c diamide + [Reduced NADPH---hemoprotein reductase] <=> 2 Triphosphate + 2 Adenosyl cobyrinate a,c diamide + [Oxidized NADPH---hemoprotein reductase] (R12184, EC 2.5.1.17). Catalysed by cob(I)alamin adenosyltransferase: LMOSLCC7179_1176.
Step 2: Adenosyl cobyrinate a,c diamide => Adenosyl cobyrinate hexaamide. Adenosyl cobyrinate a,c diamide + 4 L-Glutamine + 4 ATP + 4 H2O <=> Adenosyl cobyrinate hexaamide + 4 L-Glutamate + 4 Orthophosphate + 4 ADP (R05225, EC 6.3.5.10). Catalysed by adenosylcobyric acid synthase: cobQ (LMOSLCC7179_1175).
Step 3: Adenosyl cobyrinate hexaamide => Adenosyl cobinamide. ATP + Adenosyl cobyrinate hexaamide + (R)-1-Aminopropan-2-ol <=> ADP + Orthophosphate + Adenosyl cobinamide (R07302, EC 6.3.1.10). Catalysed by adenosylcobinamide-phosphate synthase: cobD (LMOSLCC7179_1160).
Step 4: Adenosyl cobinamide => Adenosyl cobinamide phosphate. Adenosyl cobinamide + ATP <=> Adenosyl cobinamide phosphate + ADP (R05221, EC 2.7.1.156). Catalysed by adenosylcobinamide kinase / adenosylcobinamide-phosphate guanylyltransferase: cobU (LMOSLCC7179_1114). Alternatively: Adenosyl cobinamide + GTP <=> Adenosyl cobinamide phosphate + GDP (R06558, EC 2.7.1.156). Catalysed by adenosylcobinamide kinase / adenosylcobinamide-phosphate guanylyltransferase: cobU.
* Alternative to steps 3-4: Adenosyl cobyrinate hexaamide => Adenosyl cobinamide phosphate. Adenosyl cobyrinate hexaamide + D-1-Aminopropan-2-ol O-phosphate + ATP <=> Adenosyl cobinamide phosphate + ADP + Orthophosphate (R06529, EC 6.3.1.10). Catalysed by adenosylcobinamide-phosphate synthase: cobD.
Step 5: Adenosyl cobinamide phosphate => Adenosine-GDP-cobinamide. Adenosyl cobinamide phosphate + GTP <=> Adenosine-GDP-cobinamide + Diphosphate (R05222, EC 2.7.7.62). Catalysed by adenosylcobinamide kinase / adenosylcobinamide-phosphate guanylyltransferase: cobU.
Step 6: New starting compound: Dimethylbenzimidazole => N1-(5-Phospho-alpha-D-ribosyl)-5,6-dimethylbenzimidazole. Reaction R04148. No gene is listed for this step.
Step 7: N1-(5-Phospho-alpha-D-ribosyl)-5,6-dimethylbenzimidazole => alpha-Ribazole. N1-(5-Phospho-alpha-D-ribosyl)-5,6-dimethylbenzimidazole + H2O <=> alpha-Ribazole + Orthophosphate (R04594, EC 3.1.3.73). Catalysed by alpha-ribazole phosphatase: cobC (LMOSLCC7179_1116).
Step 8: Adenosine-GDP-cobinamide + alpha-Ribazole => Cobamide coenzyme. Cobamide coenzyme + GMP <=> Adenosine-GDP-cobinamide + alpha-Ribazole (R05223, EC 2.7.8.26). Catalysed by adenosylcobinamide-GDP ribazoletransferase: cobS (LMOSLCC7179_1115).

[Reaction sequence 5 (genes listed for only part of it)]
Step 1: Uroporphyrinogen III => Precorrin 2. Reaction R03194 (cobA), as in step 1 of reaction sequence 2.
Step 2: Precorrin 2 => Precorrin 3A. S-Adenosyl-L-methionine + Precorrin 2 <=> S-Adenosyl-L-homocysteine + Precorrin 3A + H+ (R03948, EC 2.1.1.130). Catalysed by precorrin-2/cobalt-factor-2 C20-methyltransferase: cbiL.
Step 3: Precorrin 3A => Precorrin 3B. Reaction R05217. No gene is listed for this step.
Step 4: Precorrin 3B => Precorrin 4. S-Adenosyl-L-methionine + Precorrin 3B <=> S-Adenosyl-L-homocysteine + Precorrin 4 (R05180, EC 2.1.1.131). Catalysed by precorrin-3B C17-methyltransferase / cobalt-factor III methyltransferase: cbiH.
Step 5: Precorrin 4 => Precorrin 5. S-Adenosyl-L-methionine + Precorrin 4 <=> S-Adenosyl-L-homocysteine + Precorrin 5 (R05181, EC 2.1.1.133). Catalysed by precorrin-4/cobalt-precorrin-4 C11-methyltransferase: cbiF.
Step 6: Precorrin 5 => Precorrin 6X. Reaction R05219. No gene is listed for this step.
Step 7: Precorrin 6X => Precorrin 6Y. Precorrin 6Y + NADP+ <=> Precorrin 6X + NADPH + H+ (R05150, EC 1.3.1.54). Catalysed by precorrin-6A/cobalt-precorrin-6A reductase: cbiJ.
Step 8: Precorrin 6Y => Precorrin 8X. Reaction R05149. No gene is listed for this step.
Step 9: Precorrin 8X <=> Hydrogenobyrinate (R05177, EC 5.4.99.61). Catalysed by precorrin-8X/cobalt-precorrin-8 methylmutase: cobH.
Step 10: Hydrogenobyrinate => Hydrogenobyrinate a,c diamide. Hydrogenobyrinate + 2 L-Glutamine + 2 ATP + 2 H2O <=> Hydrogenobyrinate a,c diamide + 2 Orthophosphate + 2 L-Glutamate + 2 ADP (R05224, EC 6.3.5.9). Catalysed by cobyrinic acid a,c-diamide synthase: cobB.
Step 11: Hydrogenobyrinate a,c diamide => Cob(II)yrinate a,c diamide. Reaction R05227. No gene is listed for this step.

[Further reactions]
* Cob(I)yrinate a,c diamide => Adenosyl cobyrinate a,c diamide. Cob(I)yrinate a,c diamide + ATP <=> Adenosyl cobyrinate a,c diamide + Triphosphate (R05220, EC 2.5.1.17). Catalysed by cob(I)alamin adenosyltransferase: LMOSLCC7179_1176.
* Uroporphyrinogen I => Coproporphyrinogen I. Uroporphyrinogen I <=> Coproporphyrinogen I + 4 CO2 (R04972, EC 4.1.1.37). Catalysed by uroporphyrinogen decarboxylase: hemE.
* Heme => Heme O. Heme + H2O + trans,trans-Farnesyl diphosphate <=> Heme O + Diphosphate (R07411, EC 2.5.1.141). Catalysed by heme o synthase: ctaB (LMOSLCC7179_2028).
* Heme O => Heme A. Heme O + H2O + 2 Acceptor <=> Heme A + 2 Reduced acceptor (R07412, EC 1.17.99.9). Catalysed by heme a synthase: ctaA (LMOSLCC7179_2029).
* Heme => 5-Oxo-delta-bilirubin + Fe2+. Heme + 5 Reduced acceptor + 4 Oxygen <=> 5-Oxo-delta-bilirubin + Fe2+ + Formaldehyde + 5 Acceptor + 4 H2O (R10468, EC 1.14.99.48). Catalysed by heme oxygenase (staphylobilin-producing): LMOSLCC7179_0457.
* Cob(I)alamin => Cobamide coenzyme. ATP + Cob(I)alamin <=> Triphosphate + Cobamide coenzyme (R01492, EC 2.5.1.154, 2.5.1.17). Catalysed by cob(I)alamin adenosyltransferase: LMOSLCC7179_1176; ethanolamine utilization cobalamin adenosyltransferase: eutT (LMOSLCC7179_1149).
* L-Threonine => L-Threonine O-3-phosphate. L-Threonine + ATP <=> L-Threonine O-3-phosphate + ADP (R06531, EC 2.7.1.177). Catalysed by L-threonine kinase: pduX (LMOSLCC7179_1137).
* L-Threonine O-3-phosphate => D-1-Aminopropan-2-ol O-phosphate. L-Threonine O-3-phosphate <=> D-1-Aminopropan-2-ol O-phosphate + CO2 (R06530, EC 4.1.1.81). Catalysed by threonine-phosphate decarboxylase: LMOSLCC7179_1136.
* Cobinamide => Adenosyl cobinamide. ATP + Cobinamide <=> Triphosphate + Adenosyl cobinamide (R07268, EC 2.5.1.17). Catalysed by cob(I)alamin adenosyltransferase: LMOSLCC7179_1176.

The pathway described above: Porphyrin metabolism - Listeria monocytogenes SLCC7179 (serotype 3a)
KEGG pathway lmos00860
Class: Metabolism > Metabolism of cofactors and vitamins

[Modules complete in this genome]
* Heme biosynthesis, bacteria, glutamyl-tRNA => coproporphyrin III => heme (M00926)
